SRR9206184.asm1 (Gibbons-Lab/2021_microbiome_course_data): Glycerophospholipid metabolism
Organism: an organism or community that the file does not name
110 reactions and 21 genes.
The model file names no subsystems; reactions are grouped by the subsystem or pathway that their identifiers have in BiGG, VMH, KEGG or MetaCyc, so a group may be only a fragment of its pathway.

- 2-Acyl-sn-glycero-3-phosphoethanolamine (n-C14:0) + ATP + Tetradecanoate (n-C14:0) => AMP + Phosphatidylethanolamine (ditetradecanoyl, n-C14:0) + Diphosphate in the cytosol. 2-acyl-glycerophospho-ethanolamine acyltransferase (n-C14:0), encoded by k141_111_17 or k141_130_123. MetaNetX MNXR94758.
- 2-Acyl-sn-glycero-3-phosphoethanolamine (n-C16:0) + ATP + Hexadecanoate (n-C16:0) => AMP + Phosphatidylethanolamine (dihexadecanoyl, n-C16:0) + Diphosphate in the cytosol. 2-acyl-glycerophospho-ethanolamine acyltransferase (n-C16:0) (EC 2.3.1.40), encoded by k141_111_17 or k141_130_123. MetaNetX MNXR94760.
- 2-Acyl-sn-glycero-3-phosphoethanolamine (n-C18:0) + ATP + Octadecanoate (n-C18:0) => AMP + Phosphatidylethanolamine (dioctadecanoyl, n-C18:0) + Diphosphate in the cytosol. 2-acyl-glycerophospho-ethanolamine acyltransferase (n-C18:0) (EC 2.3.1.40), encoded by k141_111_17 or k141_130_123. MetaNetX MNXR94762.
- 2-Acyl-sn-glycero-3-phosphoethanolamine (n-C18:1) + ATP + Octadecenoate (n-C18:1) => AMP + Phosphatidylethanolamine (dioctadec-11-enoyl, n-C18:1) + Diphosphate in the cytosol. 2-acyl-glycerophospho-ethanolamine acyltransferase (n-C18:1), encoded by k141_111_17 or k141_130_123. MetaNetX MNXR94763.
- 2-Acyl-sn-glycero-3-phosphoglycerol (n-C18:1) + ATP + Octadecenoate (n-C18:1) => AMP + Phosphatidylglycerol (dioctadec-11-enoyl, n-C18:1) + Diphosphate in the cytosol. 2-acyl-glycerophospho-glycerol acyltransferase (n-C18:1), encoded by k141_111_17 or k141_130_123. MetaNetX MNXR94777.
- Dodecanoyl-ACP (n-C12:0ACP) + H+ + Phosphate => Acyl carrier protein + Dodecanoly-phosphate (n-C12:0) in the cytosol. Acyl-(acyl carrier protein):phosphate acyltransferase (C12:0), encoded by k141_140_59. MetaNetX MNXR95395.
- Dodecanoly-phosphate (n-C12:0) + H2O => Dodecanoate (n-C12:0) + 2 H+ + Phosphate in the cytosol. Acylphosphatase (C12:0), no gene assigned. MetaNetX MNXR95876.
- 2-Acyl-sn-glycero-3-phosphoethanolamine (n-C12:0) + ATP + Dodecanoate (n-C12:0) => AMP + Phosphatidylethanolamine (didodecanoyl, n-C12:0) + Diphosphate in the cytosol. 2-acyl-glycerophospho-ethanolamine acyltransferase (n-C12:0), encoded by k141_111_17 or k141_130_123. MetaNetX MNXR94757.
- 2-Acyl-sn-glycero-3-phosphoglycerol (n-C12:0) + ATP + Dodecanoate (n-C12:0) => AMP + Phosphatidylglycerol (didodecanoyl, n-C12:0) + Diphosphate in the cytosol. 2-acyl-glycerophospho-glycerol acyltransferase (n-C12:0), encoded by k141_111_17 or k141_130_123. MetaNetX MNXR94771.
- H+ + Phosphate + Cis-tetradec-7-enoyl-[acyl-carrier protein] (n-C14:1) => Acyl carrier protein + Tetradecanoyl-phosphate (n-C14:1) in the cytosol. Acyl-(acyl carrier protein):phosphate acyltransferase (C14:1), encoded by k141_140_59. MetaNetX MNXR95397.
- H2O + Tetradecanoyl-phosphate (n-C14:1) => 2 H+ + Phosphate + Tetradecenoate (n-C14:1) in the cytosol. Acylphosphatase (C14:1), no gene assigned. MetaNetX MNXR95878.
- 2-Acyl-sn-glycero-3-phosphoethanolamine (n-C14:1) + ATP + Tetradecenoate (n-C14:1) => AMP + Phosphatidylethanolamine (ditetradec-7-enoyl, n-C14:1) + Diphosphate in the cytosol. 2-acyl-glycerophospho-ethanolamine acyltransferase (n-C14:1), encoded by k141_111_17 or k141_130_123. MetaNetX MNXR94759.
- 2-Acyl-sn-glycero-3-phosphoglycerol (n-C14:1) + ATP + Tetradecenoate (n-C14:1) => AMP + Phosphatidylglycerol (ditetradec-7-enoyl, n-C14:1) + Diphosphate in the cytosol. 2-acyl-glycerophospho-glycerol acyltransferase (n-C14:1), encoded by k141_111_17 or k141_130_123. MetaNetX MNXR94773.
- H+ + Cis-hexadec-9-enoyl-[acyl-carrier protein] (n-C16:1) + Phosphate => Acyl carrier protein + Hexadecanoyl-phosphate (n-C16:1) in the cytosol. Acyl-(acyl carrier protein):phosphate acyltransferase (C16:1), encoded by k141_140_59. MetaNetX MNXR95399.
- H2O + Hexadecanoyl-phosphate (n-C16:1) => 2 H+ + Hexadecenoate (n-C16:1) + Phosphate in the cytosol. Acylphosphatase (C16:1), no gene assigned. MetaNetX MNXR95880.
- 2-Acyl-sn-glycero-3-phosphoethanolamine (n-C16:1) + ATP + Hexadecenoate (n-C16:1) => AMP + Phosphatidylethanolamine (dihexadec-9enoyl, n-C16:1) + Diphosphate in the cytosol. 2-acyl-glycerophospho-ethanolamine acyltransferase (n-C16:1), encoded by k141_111_17 or k141_130_123. MetaNetX MNXR94761.
- 2-Acyl-sn-glycero-3-phosphoglycerol (n-C16:1) + ATP + Hexadecenoate (n-C16:1) => AMP + Phosphatidylglycerol (dihexadec-9-enoyl, n-C16:1) + Diphosphate in the cytosol. 2-acyl-glycerophospho-glycerol acyltransferase (n-C16:1), encoded by k141_111_17 or k141_130_123. MetaNetX MNXR94775.
- Dihydroxyacetone phosphate + H+ + NADH <=> Glycerol 3-phosphate + NAD+ in the cytosol. Glycerol 3 phosphate dehydrogenase  NAD (EC 1.1.1.8, 1.1.1.94), encoded by k141_112_247. Rhea 11092, 11093; KEGG R00842; MetaNetX MNXR99876.
- Dodecanoyl-ACP (n-C12:0ACP) + Glycerol 3-phosphate => 1-dodecanoyl-sn-glycerol 3-phosphate + Acyl carrier protein in the cytosol. Glycerol-3-phosphate acyltransferase (C12:0) (EC 2.3.1.15), encoded by k141_140_59. MetaNetX MNXR99854.
- 1-dodecanoyl-sn-glycerol 3-phosphate + Dodecanoyl-ACP (n-C12:0ACP) => Acyl carrier protein + 1,2-didodecanoyl-sn-glycerol 3-phosphate in the cytosol. 1-tetradecanoyl-sn-glycerol 3-phosphate O-acyltransferase (n-C12:0) (EC 2.3.1.51), encoded by k141_107_34 or k141_143_53. MetaNetX MNXR95558.
- CTP + H+ + 1,2-didodecanoyl-sn-glycerol 3-phosphate => CDP-1,2-didodecanoylglycerol + Diphosphate in the cytosol. CDP-diacylglycerol synthetase (n-C12:0) (EC 2.7.7.41), encoded by k141_143_52 or k141_86_22. MetaNetX MNXR97154.
- CDP-1,2-didodecanoylglycerol + Glycerol 3-phosphate => CMP + H+ + Phosphatidylglycerophosphate (didodecanoyl, n-C12:0) in the cytosol. Phosphatidylglycerol synthase (n-C12:0) (EC 2.7.8.5), encoded by k141_35_73. MetaNetX MNXR102589.
- H2O + Phosphatidylglycerophosphate (didodecanoyl, n-C12:0) => Phosphatidylglycerol (didodecanoyl, n-C12:0) + Phosphate in the cytosol. Phosphatidylglycerol phosphate phosphatase (n-C14:0) (EC 3.1.3.27), encoded by k141_139_14 or k141_37_9. MetaNetX MNXR102560.
- CDP-1,2-didodecanoylglycerol + L-Serine => CMP + H+ + Phosphatidylserine (didodecanoyl, n-C12:0) in the cytosol. Phosphatidylserine syntase (n-C12:0) (EC 2.7.8.8), encoded by k141_5_29. MetaNetX MNXR103266.
- H+ + Phosphatidylserine (didodecanoyl, n-C12:0) => CO2 + Phosphatidylethanolamine (didodecanoyl, n-C12:0) in the cytosol. Phosphatidylserine decarboxylase (n-C12:0) (EC 4.1.1.65), encoded by k141_5_30. MetaNetX MNXR103229.
- H2O + 1,2-didodecanoyl-sn-glycerol 3-phosphate => 1,2-Diacyl-sn-glycerol (didodecanoyl, n-C12:0) + Phosphate in the cytosol. Phosphatidate phosphatase (n-C12:0), encoded by k141_37_9. MetaNetX MNXR102347.
- 1,2-Diacyl-sn-glycerol (didodecanoyl, n-C12:0) + ATP => ADP + H+ + 1,2-didodecanoyl-sn-glycerol 3-phosphate in the cytosol. Diacylglycerol kinase (n-C12:0), no gene assigned. MetaNetX MNXR97091.
- Glycerol 3-phosphate + Cis-tetradec-7-enoyl-[acyl-carrier protein] (n-C14:1) => 1-tetradec-7-enoyl-sn-glycerol 3-phosphate + Acyl carrier protein in the cytosol. Glycerol-3-phosphate acyltransferase (C14:1) (EC 2.3.1.15), encoded by k141_140_59. MetaNetX MNXR99856.
- 1-tetradec-7-enoyl-sn-glycerol 3-phosphate + Cis-tetradec-7-enoyl-[acyl-carrier protein] (n-C14:1) => Acyl carrier protein + 1,2-ditetradec-7-enoyl-sn-glycerol 3-phosphate in the cytosol. 1-tetradec-7-enoyl-sn-glycerol 3-phosphate O-acyltransferase (n-C14:1) (EC 2.3.1.51), encoded by k141_107_34. MetaNetX MNXR95560.
- CTP + H+ + 1,2-ditetradec-7-enoyl-sn-glycerol 3-phosphate => CDP-1,2-ditetradec-7-enoylglycerol + Diphosphate in the cytosol. CDP-diacylglycerol synthetase (n-C14:1) (EC 2.7.7.41), encoded by k141_143_52 or k141_86_22. MetaNetX MNXR97156.
- CDP-1,2-ditetradec-7-enoylglycerol + Glycerol 3-phosphate => CMP + H+ + Phosphatidylglycerophosphate (ditetradec-7-enoyl, n-C14:1) in the cytosol. Phosphatidylglycerol synthase (n-C14:1), encoded by k141_35_73. MetaNetX MNXR102591.
- H2O + Phosphatidylglycerophosphate (ditetradec-7-enoyl, n-C14:1) => Phosphatidylglycerol (ditetradec-7-enoyl, n-C14:1) + Phosphate in the cytosol. Phosphatidylglycerol phosphate phosphatase (n-C14:1), encoded by k141_139_14 or k141_37_9. MetaNetX MNXR102562.
- CDP-1,2-ditetradec-7-enoylglycerol + L-Serine => CMP + H+ + Phosphatidylserine (ditetradec-7-enoyl, n-C14:1) in the cytosol. Phosphatidylserine syntase (n-C14:1), encoded by k141_5_29. MetaNetX MNXR103268.
- H+ + Phosphatidylserine (ditetradec-7-enoyl, n-C14:1) => CO2 + Phosphatidylethanolamine (ditetradec-7-enoyl, n-C14:1) in the cytosol. Phosphatidylserine decarboxylase (n-C14:1), encoded by k141_5_30. MetaNetX MNXR103231.
- H2O + 1,2-ditetradec-7-enoyl-sn-glycerol 3-phosphate => 1,2-Diacyl-sn-glycerol (ditetradec-7-enoyl, n-C14:1) + Phosphate in the cytosol. Phosphatidate phosphatase (n-C14:1), encoded by k141_37_9. MetaNetX MNXR102349.
- 1,2-Diacyl-sn-glycerol (ditetradec-7-enoyl, n-C14:1) + ATP => ADP + H+ + 1,2-ditetradec-7-enoyl-sn-glycerol 3-phosphate in the cytosol. Diacylglycerol kinase (n-C14:1), no gene assigned. MetaNetX MNXR97093.
- Glycerol 3-phosphate + Cis-hexadec-9-enoyl-[acyl-carrier protein] (n-C16:1) => 1-hexadec-9-enoyl-sn-glycerol 3-phosphate + Acyl carrier protein in the cytosol. Glycerol-3-phosphate acyltransferase (C16:1) (EC 2.3.1.15), encoded by k141_140_59. MetaNetX MNXR99859.
- 1-hexadec-9-enoyl-sn-glycerol 3-phosphate + Cis-hexadec-9-enoyl-[acyl-carrier protein] (n-C16:1) => Acyl carrier protein + 1,2-dihexadec-9-enoyl-sn-glycerol 3-phosphate in the cytosol. 1-hexadec-7-enoyl-sn-glycerol 3-phosphate O-acyltransferase (n-C16:1) (EC 2.3.1.51), encoded by k141_107_34 or k141_143_53. MetaNetX MNXR95564.
- CTP + H+ + 1,2-dihexadec-9-enoyl-sn-glycerol 3-phosphate => CDP-1,2-dihexadec-9-enoylglycerol + Diphosphate in the cytosol. CDP-diacylglycerol synthetase (n-C16:1) (EC 2.7.7.41), encoded by k141_143_52 or k141_86_22. MetaNetX MNXR97159.
- CDP-1,2-dihexadec-9-enoylglycerol + Glycerol 3-phosphate => CMP + H+ + Phosphatidylglycerophosphate (dihexadec-9-enoyl, n-C16:1) in the cytosol. Phosphatidylglycerol synthase (n-C16:1) (EC 2.7.8.5), encoded by k141_35_73. MetaNetX MNXR102594.
- H2O + Phosphatidylglycerophosphate (dihexadec-9-enoyl, n-C16:1) => Phosphatidylglycerol (dihexadec-9-enoyl, n-C16:1) + Phosphate in the cytosol. Phosphatidylglycerol phosphate phosphatase (n-C16:1) (EC 3.1.3.27), encoded by k141_139_14 or k141_37_9. MetaNetX MNXR102565.
- CDP-1,2-dihexadec-9-enoylglycerol + L-Serine => CMP + H+ + Phosphatidylserine (dihexadec-9-enoyl, n-C16:1) in the cytosol. Phosphatidylserine syntase (n-C16:1) (EC 2.7.8.8), encoded by k141_5_29. MetaNetX MNXR103270.
- H+ + Phosphatidylserine (dihexadec-9-enoyl, n-C16:1) => CO2 + Phosphatidylethanolamine (dihexadec-9enoyl, n-C16:1) in the cytosol. Phosphatidylserine decarboxylase (n-C16:1) (EC 4.1.1.65), encoded by k141_5_30. MetaNetX MNXR103233.
- H2O + 1,2-dihexadec-9-enoyl-sn-glycerol 3-phosphate => 1,2-Diacyl-sn-glycerol (dihexadec-9-enoyl, n-C16:1) + Phosphate in the cytosol. Phosphatidate phosphatase (n-C16:1), encoded by k141_37_9. MetaNetX MNXR102353.
- 1,2-Diacyl-sn-glycerol (dihexadec-9-enoyl, n-C16:1) + ATP => ADP + H+ + 1,2-dihexadec-9-enoyl-sn-glycerol 3-phosphate in the cytosol. Diacylglycerol kinase (n-C16:1), no gene assigned. MetaNetX MNXR97097.
- CDP-1,2-ditetradecanoylglycerol + Glycerol 3-phosphate => CMP + H+ + Phosphatidylglycerophosphate (ditetradecanoyl, n-C14:0) in the cytosol. Phosphatidylglycerol synthase (n-C14:0), encoded by k141_35_73. MetaNetX MNXR102590.
- H2O + Phosphatidylglycerophosphate (ditetradecanoyl, n-C14:0) => Phosphatidylglycerol (ditetradecanoyl, n-C14:0) + Phosphate in the cytosol. Phosphatidylglycerol phosphate phosphatase (n-C14:0), encoded by k141_139_14 or k141_37_9. MetaNetX MNXR102561.
- CDP-1,2-dihexadecanoylglycerol + Glycerol 3-phosphate => CMP + H+ + Phosphatidylglycerophosphate (dihexadecanoyl, n-C16:0) in the cytosol. Phosphatidylglycerol synthase (n-C16:0) (EC 2.7.8.5), encoded by k141_139_12 or k141_35_73. MetaNetX MNXR102592.
- H2O + Phosphatidylglycerophosphate (dihexadecanoyl, n-C16:0) => Phosphatidylglycerol (dihexadecanoyl, n-C16:0) + Phosphate in the cytosol. Phosphatidylglycerol phosphate phosphatase (n-C16:0) (EC 3.1.3.27), encoded by k141_139_14 or k141_37_9. MetaNetX MNXR102563.
- 2 Phosphatidylglycerol (dihexadecanoyl, n-C16:0) <=> Cardiolipin (tetrahexadecanoyl, n-C16:0) + Glycerol in the cytosol. Cardiolipin synthase (n-C16:0), encoded by k141_86_50. MetaNetX MNXR96784.
- CDP-1,2-dioctadecanoylglycerol + Glycerol 3-phosphate => CMP + H+ + Phosphatidylglycerophosphate (dioctadecanoyl, n-C18:0) in the cytosol. Phosphatidylglycerol synthase (n-C18:0) (EC 2.7.8.5), encoded by k141_35_73. MetaNetX MNXR102595.
- H2O + Phosphatidylglycerophosphate (dioctadecanoyl, n-C18:0) => Phosphatidylglycerol (dioctadecanoyl, n-C18:0) + Phosphate in the cytosol. Phosphatidylglycerol phosphate phosphatase (n-C18:0) (EC 3.1.3.27), encoded by k141_139_14 or k141_37_9. MetaNetX MNXR102566.
- CDP-1,2-dioctadec-11-enoylglycerol + Glycerol 3-phosphate => CMP + H+ + Phosphatidylglycerophosphate (dioctadec-11-enoyl, n-C18:1) in the cytosol. Phosphatidylglycerol synthase (n-C18:1) (EC 2.7.8.5), encoded by k141_35_73. MetaNetX MNXR102596.
- H2O + Phosphatidylglycerophosphate (dioctadec-11-enoyl, n-C18:1) => Phosphatidylglycerol (dioctadec-11-enoyl, n-C18:1) + Phosphate in the cytosol. Phosphatidylglycerol phosphate phosphatase (n-C18:1) (EC 3.1.3.27), encoded by k141_139_14 or k141_37_9. MetaNetX MNXR102567.
- Glycerophosphoglycerol + H2O => Glycerol 3-phosphate + Glycerol + H+ in the cytosol. Glycerophosphodiester phosphodiesterase (Glycerophosphoglycerol) (EC 3.1.4.46), encoded by k141_107_156 or k141_107_157 or k141_136_55. MetaNetX MNXR100413.
- 2-Acyl-sn-glycero-3-phosphoethanolamine (n-C12:0) + H2O => Dodecanoate (n-C12:0) + Sn-Glycero-3-phosphoethanolamine + H+ in the cytosol. Lysophospholipase L2 (2-acylglycerophosphoethanolamine, n-C12:0), no gene assigned. MetaNetX MNXR101183.
- Sn-Glycero-3-phosphoethanolamine + H2O => Ethanolamine + Glycerol 3-phosphate + H+ in the cytosol. Glycerophosphodiester phosphodiesterase (Glycerophosphoethanolamine) (EC 3.1.4.2, 3.1.4.46), encoded by k141_107_156 or k141_107_157 or k141_107_69 or k141_136_55. Rhea 29319, 29320; KEGG R01470; MetaNetX MNXR100411.
- 2-Acyl-sn-glycero-3-phosphoethanolamine (n-C14:1) + H2O => Sn-Glycero-3-phosphoethanolamine + H+ + Tetradecenoate (n-C14:1) in the cytosol. Lysophospholipase L2 (2-acylglycerophosphoethanolamine, n-C14:1), no gene assigned. MetaNetX MNXR101185.
- 2-Acyl-sn-glycero-3-phosphoethanolamine (n-C16:1) + H2O => Sn-Glycero-3-phosphoethanolamine + H+ + Hexadecenoate (n-C16:1) in the cytosol. Lysophospholipase L2 (2-acylglycerophosphoethanolamine, n-C16:1), no gene assigned. MetaNetX MNXR101187.
- H2O + Phosphatidylglycerophosphate (didodecanoyl, n-C12:0) => Phosphatidylglycerol (didodecanoyl, n-C12:0) + Phosphate in the periplasm. Phosphatidylglycerol phosphate phosphatase (periplasm, n-C14:0) (EC 3.1.3.27), encoded by k141_139_14 or k141_37_9. MetaNetX MNXR102560.
- 2 Phosphatidylglycerol (didodecanoyl, n-C12:0) <=> Cardiolipin (tetradodecanoyl, n-C12:0) + Glycerol in the periplasm. Cardiolipin synthase (periplasmic, n-C12:0), encoded by k141_112_172 or k141_35_27 or k141_86_50. MetaNetX MNXR96781.
- Cardiolipin (tetradodecanoyl, n-C12:0) + H2O => H+ + 1,2-didodecanoyl-sn-glycerol 3-phosphate + Phosphatidylglycerol (didodecanoyl, n-C12:0) in the periplasm. Cardiolipin hydrolase (periplasm, n-C12:0), no gene assigned. MetaNetX MNXR96774.
- H2O + 1,2-didodecanoyl-sn-glycerol 3-phosphate => 1,2-Diacyl-sn-glycerol (didodecanoyl, n-C12:0) + Phosphate in the periplasm. Phosphatidate phosphatase (periplasmic, n-C12:0), encoded by k141_37_9. MetaNetX MNXR102347.
- H2O + Phosphatidylglycerol (didodecanoyl, n-C12:0) => 2-Acyl-sn-glycero-3-phosphoglycerol (n-C12:0) + Dodecanoate (n-C12:0) + H+ in the periplasm. Phospholipase A1 (phosphatidylglycerol, n-C12:0) (periplasm), no gene assigned. MetaNetX MNXR102981.
- 2 Phosphatidylglycerol (ditetradecanoyl, n-C14:0) <=> Cardiolipin (tetratetradecanoyl, n-C14:0) + Glycerol in the periplasm. Cardiolipin synthase (periplasmic, n-C14:0), encoded by k141_112_172 or k141_35_27 or k141_86_50. MetaNetX MNXR96782.
- Cardiolipin (tetratetradecanoyl, n-C14:0) + H2O => H+ + 1,2-ditetradecanoyl-sn-glycerol 3-phosphate + Phosphatidylglycerol (ditetradecanoyl, n-C14:0) in the periplasm. Cardiolipin hydrolase (periplasm, n-C14:0), no gene assigned. MetaNetX MNXR96775.
- H2O + 1,2-ditetradecanoyl-sn-glycerol 3-phosphate => 1,2-Diacyl-sn-glycerol (ditetradecanoyl, n-C14:0) + Phosphate in the periplasm. Phosphatidate phosphatase (periplasmic, n-C14:0), encoded by k141_37_9. MetaNetX MNXR102348.
- 2 Phosphatidylglycerol (ditetradec-7-enoyl, n-C14:1) <=> Cardiolipin (tetratetradec-7-enoyl, n-C14:1) + Glycerol in the periplasm. Cardiolipin synthase (periplasmic, n-C14:1), encoded by k141_112_172 or k141_35_27 or k141_86_50. MetaNetX MNXR96783.
- Cardiolipin (tetratetradec-7-enoyl, n-C14:1) + H2O => H+ + 1,2-ditetradec-7-enoyl-sn-glycerol 3-phosphate + Phosphatidylglycerol (ditetradec-7-enoyl, n-C14:1) in the periplasm. Cardiolipin hydrolase (periplasm, n-C14:1), no gene assigned. MetaNetX MNXR96776.
- H2O + 1,2-ditetradec-7-enoyl-sn-glycerol 3-phosphate => 1,2-Diacyl-sn-glycerol (ditetradec-7-enoyl, n-C14:1) + Phosphate in the periplasm. Phosphatidate phosphatase (periplasmic, n-C14:1), encoded by k141_37_9. MetaNetX MNXR102349.
- H2O + Phosphatidylglycerol (ditetradec-7-enoyl, n-C14:1) => 2-Acyl-sn-glycero-3-phosphoglycerol (n-C14:1) + H+ + Tetradecenoate (n-C14:1) in the periplasm. Phospholipase A1 (phosphatidylglycerol, n-C14:1) (periplasm), no gene assigned. MetaNetX MNXR102983.
- 2 Phosphatidylglycerol (dihexadecanoyl, n-C16:0) <=> Cardiolipin (tetrahexadecanoyl, n-C16:0) + Glycerol in the periplasm. Cardiolipin synthase (periplasmic, n-C16:0), encoded by k141_112_172 or k141_35_27 or k141_86_50. MetaNetX MNXR96784.
- Cardiolipin (tetrahexadecanoyl, n-C16:0) + H2O => H+ + 1,2-dihexadecanoyl-sn-glycerol 3-phosphate + Phosphatidylglycerol (dihexadecanoyl, n-C16:0) in the periplasm. Cardiolipin hydrolase (periplasm, n-C16:0), no gene assigned. MetaNetX MNXR96777.
- H2O + 1,2-dihexadecanoyl-sn-glycerol 3-phosphate => 1,2-Diacyl-sn-glycerol (dihexadecanoyl, n-C16:0) + Phosphate in the periplasm. Phosphatidate phosphatase (periplasmic, n-C16:0) (EC 3.1.3.4), encoded by k141_37_9. MetaNetX MNXR102350.
- 2 Phosphatidylglycerol (dihexadec-9-enoyl, n-C16:1) <=> Cardiolipin (tetrahexadec-9-enoyl, n-C16:1) + Glycerol in the periplasm. Cardiolipin synthase (periplasmic, n-C16:1), encoded by k141_112_172 or k141_35_27 or k141_86_50. MetaNetX MNXR96786.
- Cardiolipin (tetrahexadec-9-enoyl, n-C16:1) + H2O => H+ + 1,2-dihexadec-9-enoyl-sn-glycerol 3-phosphate + Phosphatidylglycerol (dihexadec-9-enoyl, n-C16:1) in the periplasm. Cardiolipin hydrolase (periplasm, n-C16:1), no gene assigned. MetaNetX MNXR96778.
- H2O + 1,2-dihexadec-9-enoyl-sn-glycerol 3-phosphate => 1,2-Diacyl-sn-glycerol (dihexadec-9-enoyl, n-C16:1) + Phosphate in the periplasm. Phosphatidate phosphatase (periplasmic, n-C16:1), encoded by k141_37_9. MetaNetX MNXR102353.
- H2O + Phosphatidylglycerol (dihexadec-9-enoyl, n-C16:1) => 2-Acyl-sn-glycero-3-phosphoglycerol (n-C16:1) + H+ + Hexadecenoate (n-C16:1) in the periplasm. Phospholipase A1 (phosphatidylglycerol, n-C16:1) (periplasm), no gene assigned. MetaNetX MNXR102985.
- 2 Phosphatidylglycerol (dioctadecanoyl, n-C18:0) <=> Cardiolipin (tetraoctadecanoyl, n-C18:0) + Glycerol in the periplasm. Cardiolipin synthase (periplasmic, n-C18:0), encoded by k141_112_172 or k141_35_27 or k141_86_50. MetaNetX MNXR96787.
- Cardiolipin (tetraoctadecanoyl, n-C18:0) + H2O => H+ + 1,2-dioctadecanoyl-sn-glycerol 3-phosphate + Phosphatidylglycerol (dioctadecanoyl, n-C18:0) in the periplasm. Cardiolipin hydrolase (periplasm, n-C18:0), no gene assigned. MetaNetX MNXR96779.
- H2O + 1,2-dioctadecanoyl-sn-glycerol 3-phosphate => 1,2-Diacyl-sn-glycerol (dioctadecanoyl, n-C18:0) + Phosphate in the periplasm. Phosphatidate phosphatase (periplasmic, n-C18:0), encoded by k141_37_9. MetaNetX MNXR102354.
- 2 Phosphatidylglycerol (dioctadec-11-enoyl, n-C18:1) <=> Cardiolipin (tetraoctadec-11-enoyl, n-C18:1) + Glycerol in the periplasm. Cardiolipin synthase (periplasmic, n-C18:1), encoded by k141_112_172 or k141_35_27 or k141_86_50. MetaNetX MNXR96788.
- Cardiolipin (tetraoctadec-11-enoyl, n-C18:1) + H2O => H+ + 1,2-dioctadec-11-enoyl-sn-glycerol 3-phosphate + Phosphatidylglycerol (dioctadec-11-enoyl, n-C18:1) in the periplasm. Cardiolipin hydrolase (periplasm, n-C18:1), no gene assigned. MetaNetX MNXR96780.
- H2O + 1,2-dioctadec-11-enoyl-sn-glycerol 3-phosphate => 1,2-Diacyl-sn-glycerol (dioctadec-11-enoyl, n-C18:1) + Phosphate in the periplasm. Phosphatidate phosphatase (periplasmic, n-C18:1), encoded by k141_37_9. MetaNetX MNXR102356.
- H2O + Phosphatidylglycerol (dioctadec-11-enoyl, n-C18:1) => 2-Acyl-sn-glycero-3-phosphoglycerol (n-C18:1) + H+ + Vaccenic acid in the periplasm. Phospholipase A1  phosphatidylglycerol  n C181   periplasm, no gene assigned.
- H2O + Phosphatidylglycerophosphate (ditetradecanoyl, n-C14:0) => Phosphatidylglycerol (ditetradecanoyl, n-C14:0) + Phosphate in the periplasm. Phosphatidylglycerol phosphate phosphatase (periplasm, n-C14:0), encoded by k141_139_14 or k141_37_9. MetaNetX MNXR102561.
- H2O + Phosphatidylglycerophosphate (ditetradec-7-enoyl, n-C14:1) => Phosphatidylglycerol (ditetradec-7-enoyl, n-C14:1) + Phosphate in the periplasm. Phosphatidylglycerol phosphate phosphatase (periplasm, n-C14:1), encoded by k141_139_14 or k141_37_9. MetaNetX MNXR102562.
- H2O + Phosphatidylglycerophosphate (dihexadecanoyl, n-C16:0) => Phosphatidylglycerol (dihexadecanoyl, n-C16:0) + Phosphate in the periplasm. Phosphatidylglycerol phosphate phosphatase (periplasm, n-C16:0) (EC 3.1.3.27), encoded by k141_139_14 or k141_37_9. MetaNetX MNXR102563.
- H2O + Phosphatidylglycerophosphate (dihexadec-9-enoyl, n-C16:1) => Phosphatidylglycerol (dihexadec-9-enoyl, n-C16:1) + Phosphate in the periplasm. Phosphatidylglycerol phosphate phosphatase (periplasm, n-C16:1) (EC 3.1.3.27), encoded by k141_139_14 or k141_37_9. MetaNetX MNXR102565.
- H2O + Phosphatidylglycerophosphate (dioctadecanoyl, n-C18:0) => Phosphatidylglycerol (dioctadecanoyl, n-C18:0) + Phosphate in the periplasm. Phosphatidylglycerol phosphate phosphatase (periplasm, n-C18:0) (EC 3.1.3.27), encoded by k141_139_14 or k141_37_9. MetaNetX MNXR102566.
- H2O + Phosphatidylglycerophosphate (dioctadec-11-enoyl, n-C18:1) => Phosphatidylglycerol (dioctadec-11-enoyl, n-C18:1) + Phosphate in the periplasm. Phosphatidylglycerol phosphate phosphatase (periplasm, n-C18:1) (EC 3.1.3.27), encoded by k141_139_14 or k141_37_9. MetaNetX MNXR102567.
- H2O + Phosphatidylethanolamine (didodecanoyl, n-C12:0) => 2-Acyl-sn-glycero-3-phosphoethanolamine (n-C12:0) + Dodecanoate (n-C12:0) + H+ in the periplasm. Phospholipase A1 (phosphatidylethanolamine, n-C12:0) (periplasm), no gene assigned. MetaNetX MNXR102974.
- H2O + Phosphatidylethanolamine (ditetradecanoyl, n-C14:0) => 2-Acyl-sn-glycero-3-phosphoethanolamine (n-C14:0) + H+ + Tetradecanoate (n-C14:0) in the periplasm. Phospholipase A1 (phosphatidylethanolamine, n-C14:0) (periplasm), no gene assigned. MetaNetX MNXR102975.
- H2O + Phosphatidylethanolamine (ditetradec-7-enoyl, n-C14:1) => 2-Acyl-sn-glycero-3-phosphoethanolamine (n-C14:1) + H+ + Tetradecenoate (n-C14:1) in the periplasm. Phospholipase A1 (phosphatidylethanolamine, n-C14:1) (periplasm), no gene assigned. MetaNetX MNXR102976.
- H2O + Phosphatidylethanolamine (dihexadecanoyl, n-C16:0) => 2-Acyl-sn-glycero-3-phosphoethanolamine (n-C16:0) + H+ + Hexadecanoate (n-C16:0) in the periplasm. Phospholipase A1 (phosphatidylethanolamine, n-C16:0) (periplasm) (EC 3.1.1.32), no gene assigned. MetaNetX MNXR102977.
- H2O + Phosphatidylethanolamine (dihexadec-9enoyl, n-C16:1) => 2-Acyl-sn-glycero-3-phosphoethanolamine (n-C16:1) + H+ + Hexadecenoate (n-C16:1) in the periplasm. Phospholipase A1 (phosphatidylethanolamine, n-C16:1) (periplasm), no gene assigned. MetaNetX MNXR102978.
- H2O + Phosphatidylethanolamine (dioctadecanoyl, n-C18:0) => 2-Acyl-sn-glycero-3-phosphoethanolamine (n-C18:0) + H+ + Octadecanoate (n-C18:0) in the periplasm. Phospholipase A1 (phosphatidylethanolamine, n-C18:0) (periplasm) (EC 3.1.1.32), no gene assigned. MetaNetX MNXR102979.
- H2O + Phosphatidylethanolamine (dioctadec-11-enoyl, n-C18:1) => 2-Acyl-sn-glycero-3-phosphoethanolamine (n-C18:1) + H+ + Octadecenoate (n-C18:1) in the periplasm. Phospholipase A1 (phosphatidylethanolamine, n-C18:1) (periplasm), no gene assigned. MetaNetX MNXR102980.
- 1,2-Diacyl-sn-glycerol (ditetradecanoyl, n-C14:0) + ATP => ADP + H+ + 1,2-ditetradecanoyl-sn-glycerol 3-phosphate in the cytosol. Diacylglycerol kinase (n-C14:0), no gene assigned. MetaNetX MNXR97092.
- CTP + H+ + 1,2-ditetradecanoyl-sn-glycerol 3-phosphate => CDP-1,2-ditetradecanoylglycerol + Diphosphate in the cytosol. CDP-diacylglycerol synthetase (n-C14:0) (EC 2.7.7.41), encoded by k141_143_52 or k141_86_22. MetaNetX MNXR97155.
- H2O + 1,2-ditetradecanoyl-sn-glycerol 3-phosphate => 1,2-Diacyl-sn-glycerol (ditetradecanoyl, n-C14:0) + Phosphate in the cytosol. Phosphatidate phosphatase (n-C14:0), encoded by k141_37_9. MetaNetX MNXR102348.
- 1,2-Diacyl-sn-glycerol (dihexadecanoyl, n-C16:0) + ATP => ADP + H+ + 1,2-dihexadecanoyl-sn-glycerol 3-phosphate in the cytosol. Diacylglycerol kinase (n-C16:0) (EC 2.7.1.107), no gene assigned. MetaNetX MNXR97094.
- CTP + H+ + 1,2-dihexadecanoyl-sn-glycerol 3-phosphate => CDP-1,2-dihexadecanoylglycerol + Diphosphate in the cytosol. CDP-diacylglycerol synthetase (n-C16:0) (EC 2.7.7.41), encoded by k141_143_52 or k141_86_22. MetaNetX MNXR97157.
- H2O + 1,2-dihexadecanoyl-sn-glycerol 3-phosphate => 1,2-Diacyl-sn-glycerol (dihexadecanoyl, n-C16:0) + Phosphate in the cytosol. Phosphatidate phosphatase (n-C16:0) (EC 3.1.3.4), encoded by k141_37_9. MetaNetX MNXR102350.
- 1,2-Diacyl-sn-glycerol (dioctadecanoyl, n-C18:0) + ATP => ADP + H+ + 1,2-dioctadecanoyl-sn-glycerol 3-phosphate in the cytosol. Diacylglycerol kinase (n-C18:0), no gene assigned. MetaNetX MNXR97098.
- CTP + H+ + 1,2-dioctadecanoyl-sn-glycerol 3-phosphate => CDP-1,2-dioctadecanoylglycerol + Diphosphate in the cytosol. CDP-diacylglycerol synthetase (n-C18:0) (EC 2.7.7.41), encoded by k141_143_52 or k141_86_22. MetaNetX MNXR97160.
- H2O + 1,2-dioctadecanoyl-sn-glycerol 3-phosphate => 1,2-Diacyl-sn-glycerol (dioctadecanoyl, n-C18:0) + Phosphate in the cytosol. Phosphatidate phosphatase (n-C18:0), encoded by k141_37_9. MetaNetX MNXR102354.
- 1,2-Diacyl-sn-glycerol (dioctadec-11-enoyl, n-C18:1) + ATP => ADP + H+ + 1,2-dioctadec-11-enoyl-sn-glycerol 3-phosphate in the cytosol. Diacylglycerol kinase (n-C18:1), no gene assigned. MetaNetX MNXR97100.
- CTP + H+ + 1,2-dioctadec-11-enoyl-sn-glycerol 3-phosphate => CDP-1,2-dioctadec-11-enoylglycerol + Diphosphate in the cytosol. CDP-diacylglycerol synthetase (n-C18:1) (EC 2.7.7.41), encoded by k141_143_52 or k141_86_22. MetaNetX MNXR97161.
- H2O + 1,2-dioctadec-11-enoyl-sn-glycerol 3-phosphate => 1,2-Diacyl-sn-glycerol (dioctadec-11-enoyl, n-C18:1) + Phosphate in the cytosol. Phosphatidate phosphatase (n-C18:1), encoded by k141_37_9. MetaNetX MNXR102356.

Genes: k141_111_17, k141_130_123, k141_140_59, k141_107_34, k141_143_53, k141_112_172, k141_35_27, k141_86_50, k141_143_52, k141_86_22, k141_112_247, k141_107_156, k141_107_157, k141_107_69, k141_136_55, k141_37_9, k141_139_14, k141_35_73, k141_139_12, k141_5_30, k141_5_29